Carbon metabolism - Chryseobacterium gotjawalense
KEGG pathway chrc01200
Organism: Chryseobacterium gotjawalense (Prokaryotes > Bacteria > Bacteroidota > Chryseobacterium)
Projected from a reference pathway through KEGG orthologs, so not all of it need apply to this organism.
Class: Pathway map

Carbon metabolism is the most basic aspect of life. This map presents an overall view of central carbon metabolism, where the number of carbons is shown for each compound denoted by a circle, excluding a cofactor (CoA, CoM, THF, or THMPT) that is replaced by an asterisk. The map contains carbon utilization pathways of glycolysis (map00010), pentose phosphate pathway (map00030), and citrate cycle (map00020), and six known carbon fixation pathways (map00710 and map00720) as well as some pathways of methane metabolism (map00680). The six carbon fixation pathways are: (1) reductive pentose phosphate cycle (Calvin cycle) in plants and cyanobacteria that perform oxygenic photosynthesis, (2) reductive citrate cycle in photosynthetic green sulfur bacteria and some chemolithoautotrophs, (3) 3-hydroxypropionate bi-cycle in photosynthetic green nonsulfur bacteria, two variants of 4-hydroxybutyrate pathways in Crenarchaeota called (4) hydroxypropionate-hydroxybutyrate cycle and (5) dicarboxylate-hydroxybutyrate cycle, and (6) reductive acetyl-CoA pathway in methanogenic bacteria.

Pentose phosphate pathway (Pentose phosphate cycle) (module M00004, complete in this genome):
1. beta-D-Glucose 6-phosphate => D-Glucono-1,5-lactone 6-phosphate. beta-D-Glucose 6-phosphate + NADP+ <=> D-Glucono-1,5-lactone 6-phosphate + NADPH + H+ (R02736, EC 1.1.1.363, 1.1.1.49). Catalysed by glucose-6-phosphate 1-dehydrogenase: zwf (QGN23_06305). Alternatively: beta-D-Glucose 6-phosphate + NAD+ <=> D-Glucono-1,5-lactone 6-phosphate + NADH + H+ (R10907, EC 1.1.1.363). Catalysed by glucose-6-phosphate 1-dehydrogenase: zwf.
2. D-Glucono-1,5-lactone 6-phosphate => 6-Phospho-D-gluconate. D-Glucono-1,5-lactone 6-phosphate + H2O <=> 6-Phospho-D-gluconate (R02035, EC 3.1.1.31). Catalysed by 6-phosphogluconolactonase: pgl (QGN23_06300).
3. 6-Phospho-D-gluconate => D-Ribulose 5-phosphate. 6-Phospho-D-gluconate + NADP+ <=> D-Ribulose 5-phosphate + CO2 + NADPH + H+ (R01528, EC 1.1.1.44). Catalysed by 6-phosphogluconate dehydrogenase: gndA (QGN23_06310). Alternatively: 6-Phospho-D-gluconate + NAD+ <=> D-Ribulose 5-phosphate + CO2 + NADH + H+ (R10221, EC 1.1.1.343). Catalysed by 6-phosphogluconate dehydrogenase: gndA.
4. D-Ribulose 5-phosphate <=> D-Xylulose 5-phosphate (R01529, EC 5.1.3.1). Catalysed by ribulose-phosphate 3-epimerase: rpe (QGN23_02380).
5. From the product of step 3: D-Ribulose 5-phosphate <=> D-Ribose 5-phosphate. D-Ribose 5-phosphate <=> D-Ribulose 5-phosphate (R01056, EC 5.3.1.6). Catalysed by ribose 5-phosphate isomerase B: QGN23_06325, rpiB (QGN23_10065).
6. D-Ribose 5-phosphate + D-Xylulose 5-phosphate <=> Sedoheptulose 7-phosphate + D-Glyceraldehyde 3-phosphate. Sedoheptulose 7-phosphate + D-Glyceraldehyde 3-phosphate <=> D-Ribose 5-phosphate + D-Xylulose 5-phosphate (R01641, EC 2.2.1.1). Catalysed by transketolase: tkt (QGN23_06330), QGN23_14075, QGN23_14080.
7. Sedoheptulose 7-phosphate + D-Glyceraldehyde 3-phosphate <=> D-Erythrose 4-phosphate + D-Fructose 6-phosphate (R08575, EC 2.2.1.2). Catalysed by transaldolase: fsa (QGN23_05555), tal (QGN23_06320).
8. D-Erythrose 4-phosphate + D-Xylulose 5-phosphate <=> D-Fructose 6-phosphate + D-Glyceraldehyde 3-phosphate. D-Fructose 6-phosphate + D-Glyceraldehyde 3-phosphate <=> D-Erythrose 4-phosphate + D-Xylulose 5-phosphate (R01067, EC 2.2.1.1). Catalysed by transketolase: tkt, QGN23_14075, QGN23_14080.
9. D-Fructose 6-phosphate <=> alpha-D-Glucose 6-phosphate. alpha-D-Glucose 6-phosphate <=> D-Fructose 6-phosphate (R13199, EC 5.3.1.9). Catalysed by glucose-6-phosphate isomerase: pgi (QGN23_09205).
10. alpha-D-Glucose 6-phosphate <=> beta-D-Glucose 6-phosphate (R02739, EC 5.3.1.9). Catalysed by glucose-6-phosphate isomerase: pgi.

Glycolysis (Embden-Meyerhof pathway), glucose => pyruvate (module M00001, complete in this genome):
1. alpha-D-Glucose => alpha-D-Glucose 6-phosphate. ATP + alpha-D-Glucose <=> ADP + alpha-D-Glucose 6-phosphate (R01786, EC 2.7.1.2). Catalysed by glucokinase: QGN23_01990, glk (QGN23_06265); glucokinase: QGN23_09705.
2. alpha-D-Glucose 6-phosphate <=> D-Fructose 6-phosphate. Reaction R13199 (pgi), as in step 9 of module M00004.
3. D-Fructose 6-phosphate => D-Fructose 1,6-bisphosphate. ATP + D-Fructose 6-phosphate <=> ADP + D-Fructose 1,6-bisphosphate (R00756, EC 2.7.1.11). Catalysed by 6-phosphofructokinase 1: pfkA (QGN23_14460); 6-phosphofructokinase 2: QGN23_05835.
4. D-Fructose 1,6-bisphosphate <=> Glycerone phosphate + D-Glyceraldehyde 3-phosphate (R01068, EC 4.1.2.13). Catalysed by fructose-bisphosphate aldolase, class I: QGN23_06360; fructose-bisphosphate aldolase, class II: fbaA (QGN23_09625).
5. Glycerone phosphate <=> D-Glyceraldehyde 3-phosphate. D-Glyceraldehyde 3-phosphate <=> Glycerone phosphate (R01015, EC 5.3.1.1). Catalysed by triosephosphate isomerase (TIM): tpiA (QGN23_02055).
6. D-Glyceraldehyde 3-phosphate <=> 3-Phospho-D-glyceroyl phosphate. D-Glyceraldehyde 3-phosphate + Orthophosphate + NAD+ <=> 3-Phospho-D-glyceroyl phosphate + NADH + H+ (R01061, EC 1.2.1.12). Catalysed by glyceraldehyde 3-phosphate dehydrogenase (phosphorylating): gap (QGN23_14455).
7. 3-Phospho-D-glyceroyl phosphate <=> 3-Phospho-D-glycerate. ATP + 3-Phospho-D-glycerate <=> ADP + 3-Phospho-D-glyceroyl phosphate (R01512, EC 2.7.2.3). Catalysed by phosphoglycerate kinase: QGN23_10060.
8. 3-Phospho-D-glycerate <=> 2-Phospho-D-glycerate. 2-Phospho-D-glycerate <=> 3-Phospho-D-glycerate (R01518, EC 5.4.2.11, 5.4.2.12). Catalysed by 2,3-bisphosphoglycerate-dependent phosphoglycerate mutase: QGN23_05820; 2,3-bisphosphoglycerate-independent phosphoglycerate mutase: gpmI (QGN23_02625).
9. 2-Phospho-D-glycerate <=> Phosphoenolpyruvate. 2-Phospho-D-glycerate <=> Phosphoenolpyruvate + H2O (R00658, EC 4.2.1.11). Catalysed by enolase 1/2/3: eno (QGN23_11820).
10. Phosphoenolpyruvate => Pyruvate. ATP + Pyruvate <=> ADP + Phosphoenolpyruvate (R00200, EC 2.7.1.40). Catalysed by pyruvate kinase: pyk (QGN23_11550).

Citrate cycle (TCA cycle, Krebs cycle) (module M00009, complete in this genome):
1. Acetyl-CoA + Oxaloacetate <=> Citrate. Citrate + CoA <=> Acetyl-CoA + H2O + Oxaloacetate (R00351, EC 2.3.3.1). Catalysed by citrate synthase: QGN23_11825.
2. Citrate => Isocitrate. Citrate <=> cis-Aconitate + H2O (R01325, EC 4.2.1.3). Catalysed by aconitate hydratase: acnA (QGN23_03250), QGN23_09035. Then: Isocitrate <=> cis-Aconitate + H2O (R01900, EC 4.2.1.3). Catalysed by aconitate hydratase: acnA, QGN23_09035. Alternatively: Citrate <=> Isocitrate (R01324, EC 4.2.1.3). Catalysed by aconitate hydratase: acnA, QGN23_09035.
3. Isocitrate => 2-Oxoglutarate. Isocitrate + NADP+ <=> Oxalosuccinate + NADPH + H+ (R01899, EC 1.1.1.42). Catalysed by isocitrate dehydrogenase: QGN23_03515. Then: Oxalosuccinate <=> 2-Oxoglutarate + CO2 (R00268, EC 1.1.1.42). Catalysed by isocitrate dehydrogenase: QGN23_03515. Alternatively: Isocitrate + NADP+ <=> 2-Oxoglutarate + CO2 + NADPH + H+ (R00267, EC 1.1.1.42). Catalysed by isocitrate dehydrogenase: QGN23_03515.
4. 2-Oxoglutarate + Enzyme N6-(lipoyl)lysine => [Dihydrolipoyllysine-residue succinyltransferase] S-succinyldihydrolipoyllysine. 2-Oxoglutarate + Thiamin diphosphate <=> 3-Carboxy-1-hydroxypropyl-ThPP + CO2 (R00621, EC 1.2.4.2). Catalysed by 2-oxoglutarate dehydrogenase E1 component: QGN23_05100. Then: 3-Carboxy-1-hydroxypropyl-ThPP + Enzyme N6-(lipoyl)lysine <=> [Dihydrolipoyllysine-residue succinyltransferase] S-succinyldihydrolipoyllysine + Thiamin diphosphate (R03316, EC 1.2.4.2). Catalysed by 2-oxoglutarate dehydrogenase E1 component: QGN23_05100. Alternatively: 2-Oxoglutarate + Enzyme N6-(lipoyl)lysine <=> [Dihydrolipoyllysine-residue succinyltransferase] S-succinyldihydrolipoyllysine + CO2 (R01700, EC 1.2.4.2). Catalysed by 2-oxoglutarate dehydrogenase E1 component: QGN23_05100.
5. [Dihydrolipoyllysine-residue succinyltransferase] S-succinyldihydrolipoyllysine => Succinyl-CoA + Enzyme N6-(dihydrolipoyl)lysine. Succinyl-CoA + Enzyme N6-(dihydrolipoyl)lysine <=> CoA + [Dihydrolipoyllysine-residue succinyltransferase] S-succinyldihydrolipoyllysine (R02570, EC 2.3.1.61). Catalysed by 2-oxoglutarate dehydrogenase E2 component (dihydrolipoamide succinyltransferase): QGN23_01925, odhB (QGN23_05090).
6. Enzyme N6-(dihydrolipoyl)lysine => Enzyme N6-(lipoyl)lysine. Enzyme N6-(dihydrolipoyl)lysine + NAD+ <=> Enzyme N6-(lipoyl)lysine + NADH + H+ (R07618, EC 1.8.1.4). Catalysed by dihydrolipoyl dehydrogenase: lpdA (QGN23_03275), lpdA (QGN23_05345).
7. Succinyl-CoA <=> Succinate. ATP + Succinate + CoA <=> ADP + Orthophosphate + Succinyl-CoA (R00405, EC 6.2.1.5). Catalysed by succinyl-CoA synthetase alpha subunit: sucD (QGN23_07820); succinyl-CoA synthetase beta subunit: sucC (QGN23_11640).
8. Succinate <=> Fumarate. Quinone + Succinate <=> Hydroquinone + Fumarate (R02164, EC 1.3.5.1). Catalysed by succinate dehydrogenase flavoprotein subunit: QGN23_11910; succinate dehydrogenase iron-sulfur subunit: QGN23_11915; succinate dehydrogenase cytochrome b subunit: QGN23_11905.
9. Fumarate <=> (S)-Malate. (S)-Malate <=> Fumarate + H2O (R01082, EC 4.2.1.2). Catalysed by fumarate hydratase, class I: QGN23_09530; fumarate hydratase, class II: fumC (QGN23_09520).
10. (S)-Malate => Oxaloacetate. (S)-Malate + NAD+ <=> Oxaloacetate + NADH + H+ (R00342, EC 1.1.1.37). Catalysed by malate dehydrogenase: QGN23_12915. Alternatively: (S)-Malate + Quinone <=> Oxaloacetate + Hydroquinone (R00361, EC 1.1.5.4). Catalysed by malate dehydrogenase (quinone): mqo (QGN23_00830).

Glyoxylate cycle (module M00012, complete in this genome):
1. Acetyl-CoA + Oxaloacetate <=> Citrate. Reaction R00351 (QGN23_11825), as in step 1 of module M00009.
2. Citrate => cis-Aconitate. Reaction R01325 (acnA, QGN23_09035), as in step 2 of module M00009.
3. cis-Aconitate => Isocitrate. Reaction R01900 (acnA, QGN23_09035), as in step 2 of module M00009.
4. Isocitrate => Glyoxylate. Isocitrate <=> Succinate + Glyoxylate (R00479, EC 4.1.3.1). Catalysed by isocitrate/methylisocitrate lyase: aceA (QGN23_14410).
5. Acetyl-CoA + Glyoxylate <=> (S)-Malate. (S)-Malate + CoA <=> Acetyl-CoA + H2O + Glyoxylate (R00472, EC 2.3.3.9). Catalysed by malate synthase: aceB (QGN23_14405).
6. (S)-Malate <=> Oxaloacetate. Reaction R00342 (QGN23_12915), as in step 10 of module M00009.

Glycine cleavage system (module M00621, complete in this genome):
1. Glycine + Lipoylprotein <=> [Protein]-S8-aminomethyldihydrolipoyllysine + CO2 (R03425, EC 1.4.4.2). Catalysed by glycine cleavage system P protein (glycine dehydrogenase): gcvP (QGN23_06125).
2. [Protein]-S8-aminomethyldihydrolipoyllysine + Tetrahydrofolate <=> Dihydrolipoylprotein + 5,10-Methylenetetrahydrofolate + Ammonia (R04125, EC 2.1.2.10). Catalysed by glycine cleavage system T protein (aminomethyltransferase): gcvT (QGN23_14800).
3. Dihydrolipoylprotein => Lipoylprotein. Dihydrolipoylprotein + NAD+ <=> Lipoylprotein + NADH + H+ (R03815, EC 1.8.1.4). Catalysed by dihydrolipoyl dehydrogenase: lpdA.
4. From the substrate of step 2: Glycine + Tetrahydrofolate => Ammonia + 5,10-Methylenetetrahydrofolate. Glycine + Tetrahydrofolate + NAD+ <=> 5,10-Methylenetetrahydrofolate + Ammonia + CO2 + NADH + H+ (R01221, EC 1.4.1.27). Catalysed by glycine cleavage system P protein (glycine dehydrogenase): gcvP; dihydrolipoyl dehydrogenase: lpdA; glycine cleavage system T protein (aminomethyltransferase): gcvT; glycine cleavage system H protein: gcvH (QGN23_13000).

Cysteine biosynthesis, serine => cysteine (module M00021, complete in this genome):
1. L-Serine => O-Acetyl-L-serine. L-Serine + Acetyl-CoA <=> O-Acetyl-L-serine + CoA (R00586, EC 2.3.1.30). Catalysed by serine O-acetyltransferase: QGN23_08715, QGN23_12910.
2. O-Acetyl-L-serine + Hydrogen sulfide => L-Cysteine. O-Acetyl-L-serine + Hydrogen sulfide <=> L-Cysteine + Acetate (R00897, EC 2.5.1.47). Catalysed by cysteine synthase: cysK (QGN23_12905).

Reductive pentose phosphate cycle (Calvin cycle) (module M00165, partly present):
1. CO2 + D-Ribulose 1,5-bisphosphate => 3-Phospho-D-glycerate. Reaction R00024. No gene is listed for this step.
2. 3-Phospho-D-glycerate <=> 3-Phospho-D-glyceroyl phosphate. Reaction R01512 (QGN23_10060), as in step 7 of module M00001.
3. 3-Phospho-D-glyceroyl phosphate <=> D-Glyceraldehyde 3-phosphate. Reaction R01061 (gap), as in step 6 of module M00001.
4. D-Glyceraldehyde 3-phosphate <=> Glycerone phosphate. Reaction R01015 (tpiA), as in step 5 of module M00001.
5. D-Glyceraldehyde 3-phosphate + Glycerone phosphate <=> D-Fructose 1,6-bisphosphate. Reaction R01068 (QGN23_06360, fbaA), as in step 4 of module M00001.
6. D-Fructose 1,6-bisphosphate => D-Fructose 6-phosphate. D-Fructose 1,6-bisphosphate + H2O <=> D-Fructose 6-phosphate + Orthophosphate (R00762, EC 3.1.3.11). Catalysed by fructose-1,6-bisphosphatase I: fbp (QGN23_06965).
7. D-Fructose 6-phosphate + D-Glyceraldehyde 3-phosphate <=> D-Erythrose 4-phosphate + D-Xylulose 5-phosphate. Reaction R01067 (tkt, QGN23_14075, QGN23_14080), as in step 8 of module M00004.
8. D-Erythrose 4-phosphate + Glycerone phosphate => Sedoheptulose 1,7-bisphosphate. Sedoheptulose 1,7-bisphosphate <=> Glycerone phosphate + D-Erythrose 4-phosphate (R01829, EC 4.1.2.13). Catalysed by fructose-bisphosphate aldolase, class I: QGN23_06360; fructose-bisphosphate aldolase, class II: fbaA.
9. From the product of step 7: D-Erythrose 4-phosphate + D-Fructose 6-phosphate <=> Sedoheptulose 7-phosphate + D-Glyceraldehyde 3-phosphate. Reaction R08575 (fsa, tal), as in step 7 of module M00004.
10. From the product of step 8: Sedoheptulose 1,7-bisphosphate => Sedoheptulose 7-phosphate. Reaction R01845. No gene is listed for this step.
11. Sedoheptulose 7-phosphate + D-Glyceraldehyde 3-phosphate <=> D-Ribose 5-phosphate + D-Xylulose 5-phosphate. Reaction R01641 (tkt, QGN23_14075, QGN23_14080), as in step 6 of module M00004.
12. D-Ribose 5-phosphate <=> D-Ribulose 5-phosphate. Reaction R01056 (QGN23_06325, rpiB), as in step 5 of module M00004.
13. From the product of step 11: D-Xylulose 5-phosphate <=> D-Ribulose 5-phosphate. Reaction R01529 (rpe), as in step 4 of module M00004.
14. D-Ribulose 5-phosphate => D-Ribulose 1,5-bisphosphate. Reaction R01523. No gene is listed for this step.

Semi-phosphorylative Entner-Doudoroff pathway, gluconate => glycerate-3P (module M00308, partly present):
1. D-Gluconic acid => 2-Dehydro-3-deoxy-D-gluconate. Reaction R01538. No gene is listed for this step.
2. 2-Dehydro-3-deoxy-D-gluconate => 2-Dehydro-3-deoxy-6-phospho-D-gluconate. ATP + 2-Dehydro-3-deoxy-D-gluconate <=> ADP + 2-Dehydro-3-deoxy-6-phospho-D-gluconate (R01541, EC 2.7.1.45). Catalysed by 2-dehydro-3-deoxygluconokinase: QGN23_13800.
3. 2-Dehydro-3-deoxy-6-phospho-D-gluconate <=> D-Glyceraldehyde 3-phosphate + Pyruvate (R05605, EC 4.1.2.14). Catalysed by 2-dehydro-3-deoxyphosphogluconate aldolase / (4S)-4-hydroxy-2-oxoglutarate aldolase: QGN23_13790.
4. D-Glyceraldehyde 3-phosphate <=> 3-Phospho-D-glyceroyl phosphate. Reaction R01061 (gap), as in step 6 of module M00001.
5. 3-Phospho-D-glyceroyl phosphate <=> 3-Phospho-D-glycerate. Reaction R01512 (QGN23_10060), as in step 7 of module M00001.

Serine biosynthesis, glycerate-3P => serine (module M00020, partly present):
1. 3-Phospho-D-glycerate => 3-Phosphonooxypyruvate. 3-Phospho-D-glycerate + NAD+ <=> 3-Phosphonooxypyruvate + NADH + H+ (R01513, EC 1.1.1.95). Catalysed by D-3-phosphoglycerate dehydrogenase / 2-oxoglutarate reductase: QGN23_05305, QGN23_09065, QGN23_14815.
2. 3-Phosphonooxypyruvate => O-Phospho-L-serine. O-Phospho-L-serine + 2-Oxoglutarate <=> 3-Phosphonooxypyruvate + L-Glutamate (R04173, EC 2.6.1.52). Catalysed by phosphoserine aminotransferase: serC (QGN23_05300).
3. O-Phospho-L-serine => L-Serine. Reaction R00582. No gene is listed for this step.

C4-dicarboxylic acid cycle, phosphoenolpyruvate carboxykinase type (module M00170, partly present):
1. Phosphoenolpyruvate => Oxaloacetate. Orthophosphate + Oxaloacetate <=> H2O + Phosphoenolpyruvate + CO2 (R00345, EC 4.1.1.31). Catalysed by phosphoenolpyruvate carboxylase: QGN23_00395.
2. Oxaloacetate <=> L-Aspartate. Reaction R00355. No gene is listed for this step.
3. L-Aspartate <=> Oxaloacetate. Reaction R00355. No gene is listed for this step.
4. Oxaloacetate => Phosphoenolpyruvate. ATP + Oxaloacetate <=> ADP + Phosphoenolpyruvate + CO2 (R00341, EC 4.1.1.49). Catalysed by phosphoenolpyruvate carboxykinase (ATP): pckA (QGN23_08540).

Propanoyl-CoA metabolism, propanoyl-CoA => succinyl-CoA (module M00741, partly present):
1. Propanoyl-CoA => (S)-Methylmalonyl-CoA. Reaction R01859. No gene is listed for this step.
2. (S)-Methylmalonyl-CoA => (R)-Methylmalonyl-CoA. (R)-Methylmalonyl-CoA <=> (S)-Methylmalonyl-CoA (R02765, EC 5.1.99.1). Catalysed by methylmalonyl-CoA/ethylmalonyl-CoA epimerase: mce (QGN23_05870).
3. (R)-Methylmalonyl-CoA <=> Succinyl-CoA (R00833, EC 5.4.99.2). Catalysed by methylmalonyl-CoA mutase: QGN23_03600, scpA (QGN23_09545).

Further reactions:
* Acetyl-CoA => Malonyl-CoA. ATP + Acetyl-CoA + HCO3- <=> ADP + Orthophosphate + Malonyl-CoA (R00742, EC 6.4.1.2). Catalysed by acetyl-CoA carboxylase, biotin carboxylase subunit: accC (QGN23_12425); acetyl-CoA carboxylase carboxyl transferase subunit alpha: QGN23_12485; acetyl-CoA carboxylase carboxyl transferase subunit beta: accD (QGN23_09620); acetyl-CoA carboxylase biotin carboxyl carrier protein: accB (QGN23_12420).
* Crotonoyl-CoA <=> (S)-3-Hydroxybutanoyl-CoA. (S)-3-Hydroxybutanoyl-CoA <=> Crotonoyl-CoA + H2O (R03026, EC 4.2.1.150). Catalysed by short-chain-enoyl-CoA hydratase: QGN23_09005.
* (S)-3-Hydroxybutanoyl-CoA <=> Acetoacetyl-CoA. (S)-3-Hydroxybutanoyl-CoA + NAD+ <=> Acetoacetyl-CoA + NADH + H+ (R01975, EC 1.1.1.35). Catalysed by 3-hydroxyacyl-CoA dehydrogenase: QGN23_03650.
* Acetoacetyl-CoA <=> Acetyl-CoA. 2 Acetyl-CoA <=> CoA + Acetoacetyl-CoA (R00238, EC 2.3.1.9). Catalysed by acetyl-CoA C-acetyltransferase: QGN23_03550.
* Pyruvate => Phosphoenolpyruvate. ATP + Pyruvate + H2O <=> AMP + Phosphoenolpyruvate + Orthophosphate (R00199, EC 2.7.9.2). Catalysed by pyruvate, water dikinase: ppsA (QGN23_12885).
* (2S)-Ethylmalonyl-CoA <=> (2R)-Ethylmalonyl-CoA (R09979, EC 5.1.99.1). Catalysed by methylmalonyl-CoA/ethylmalonyl-CoA epimerase: mce.
* Hydrogen peroxide => Oxygen. 2 Hydrogen peroxide <=> Oxygen + 2 H2O (R00009, EC 1.11.1.6). Catalysed by catalase: QGN23_00455, QGN23_09000, QGN23_14120.
* Glycine => L-Serine. 5,10-Methylenetetrahydrofolate + Glycine + H2O <=> Tetrahydrofolate + L-Serine (R00945, EC 2.1.2.1). Catalysed by glycine hydroxymethyltransferase: glyA (QGN23_13460).
* Coenzyme M 7-mercaptoheptanoylthreonine-phosphate heterodisulfide => Coenzyme B + Coenzyme M. Coenzyme M 7-mercaptoheptanoylthreonine-phosphate heterodisulfide + Dihydromethanophenazine <=> Coenzyme B + Coenzyme M + Methanophenazine (R04540, EC 1.8.98.1). Catalysed by heterodisulfide reductase subunit D: QGN23_09175.
* Acetate <=> Acetyl phosphate. ATP + Acetate <=> ADP + Acetyl phosphate (R00315, EC 2.7.2.1). Catalysed by acetate kinase: QGN23_06375.
* Acetate => Acetyl-CoA. ATP + Acetate + CoA <=> AMP + Diphosphate + Acetyl-CoA (R00235, EC 6.2.1.1). Catalysed by acetyl-CoA synthetase: acs (QGN23_05480).
* 10-Formyltetrahydrofolate => 5,10-Methenyltetrahydrofolate. 5,10-Methenyltetrahydrofolate + H2O <=> 10-Formyltetrahydrofolate + H+ (R01655, EC 3.5.4.9). Catalysed by methylenetetrahydrofolate dehydrogenase (NADP+) / methenyltetrahydrofolate cyclohydrolase: QGN23_09210.
* 5,10-Methenyltetrahydrofolate => 5,10-Methylenetetrahydrofolate. 5,10-Methylenetetrahydrofolate + NADP+ <=> 5,10-Methenyltetrahydrofolate + NADPH (R01220, EC 1.5.1.5). Catalysed by methylenetetrahydrofolate dehydrogenase (NADP+) / methenyltetrahydrofolate cyclohydrolase: QGN23_09210.
* 5,10-Methylenetetrahydrofolate => 5-Methyltetrahydrofolate. 5-Methyltetrahydrofolate + NAD+ <=> 5,10-Methylenetetrahydrofolate + NADH + H+ (R07168, EC 1.5.1.54). Catalysed by methylenetetrahydrofolate reductase (NADH): metF (QGN23_07905).
* (S)-Malate <=> Pyruvate + CO2. (S)-Malate + NADP+ <=> Pyruvate + CO2 + NADPH + H+ (R00216, EC 1.1.1.40). Catalysed by malate dehydrogenase (oxaloacetate-decarboxylating)(NADP+): QGN23_13050.
* D-Ribose 5-phosphate <=> 5-Phospho-alpha-D-ribose 1-diphosphate. ATP + D-Ribose 5-phosphate <=> AMP + 5-Phospho-alpha-D-ribose 1-diphosphate (R01049, EC 2.7.6.1). Catalysed by ribose-phosphate pyrophosphokinase: QGN23_10570.
* (Z)-But-2-ene-1,2,3-tricarboxylate <=> (2S,3R)-3-Hydroxybutane-1,2,3-tricarboxylate. (2S,3R)-3-Hydroxybutane-1,2,3-tricarboxylate <=> (Z)-But-2-ene-1,2,3-tricarboxylate + H2O (R04425, EC 4.2.1.99). Catalysed by aconitate hydratase A / 2-methylisocitrate dehydratase: acnA, QGN23_09035.
* Pyruvate => Acetyl-CoA. Pyruvate + CoA + NAD+ <=> Acetyl-CoA + CO2 + NADH + H+ (R00209, EC 1.2.1.104). Catalysed by pyruvate dehydrogenase E1 component subunit alpha: pdhA (QGN23_03040); pyruvate dehydrogenase E1 component subunit beta: QGN23_14540; dihydrolipoyl dehydrogenase: lpdA; pyruvate dehydrogenase E2 component (dihydrolipoyllysine-residue acetyltransferase): QGN23_03035.
* (S)-3-Hydroxybutanoyl-CoA <=> Acetoacetyl-CoA. (S)-3-Hydroxybutanoyl-CoA + NADP+ <=> Acetoacetyl-CoA + NADPH + H+ (R01976, EC 1.1.1.157). Catalysed by 3-hydroxybutyryl-CoA dehydrogenase: QGN23_04025, QGN23_12125.
* 2-Oxoglutarate => Succinyl-CoA. 2-Oxoglutarate + CoA + NAD+ <=> Succinyl-CoA + CO2 + NADH + H+ (R08549, EC 1.2.1.105). Catalysed by 2-oxoglutarate dehydrogenase E1 component: QGN23_05100; dihydrolipoyl dehydrogenase: lpdA; 2-oxoglutarate dehydrogenase E2 component (dihydrolipoamide succinyltransferase): QGN23_01925, odhB.
* alpha-D-Glucose 6-phosphate <=> beta-D-Fructose 6-phosphate (R02740, EC 5.3.1.9). Catalysed by glucose-6-phosphate isomerase: pgi.
* L-Serine => Ammonia + Pyruvate. L-Serine <=> Pyruvate + Ammonia (R00220, EC 4.3.1.17). Catalysed by L-serine dehydratase: QGN23_02010.
* Links beta-D-Glucose and D-Glucono-1,5-lactone. beta-D-Glucose + NAD+ <=> D-Glucono-1,5-lactone + NADH + H+ (R01520, EC 1.1.1.47). Catalysed by glucose 1-dehydrogenase: QGN23_00850.
* Links beta-D-Glucose and D-Glucono-1,5-lactone. beta-D-Glucose + NADP+ <=> D-Glucono-1,5-lactone + NADPH + H+ (R01521, EC 1.1.1.47). Catalysed by glucose 1-dehydrogenase: QGN23_00850.

Modules complete in this genome:
* Cysteine biosynthesis, serine => cysteine (M00021)
* Citrate cycle, first carbon oxidation, oxaloacetate => 2-oxoglutarate (M00010)
* Citrate cycle, second carbon oxidation, 2-oxoglutarate => oxaloacetate (M00011)
* Glyoxylate cycle (M00012)
* Glycolysis, core module involving three-carbon compounds (M00002)
* Pentose phosphate pathway (Pentose phosphate cycle) (M00004)
* PRPP biosynthesis, ribose-5P => PRPP (M00005)
* Pentose phosphate pathway, oxidative phase, glucose-6P => ribulose-5P (M00006)
* Glycolysis (Embden-Meyerhof pathway), glucose => pyruvate (M00001)
* Pentose phosphate pathway, non-oxidative phase, fructose-6P => ribose-5P (M00007)
* Citrate cycle (TCA cycle, Krebs cycle) (M00009)
* Glycine cleavage system (M00621)
* CAM (Crassulacean acid metabolism), dark (M00168)
* Pyruvate oxidation, pyruvate => acetyl-CoA (M00307)
